One subsystem of AGORA2 Cutibacterium acnes TypeIA2 P acn17, a genome-scale metabolic model of Cutibacterium acnes TypeIA2 P acn17, version 2.01: 6 reactions and 9 genes.

1. S-Alkyl-L-cysteine S-oxide alkyl-sulfenate-lyase
   S-Alkyl-L-cysteine S-oxide <-> 2-aminoacrylic acid + Alkyl sulfenate  (cytosol)
   Genes: WP_002520374.1

2. thiol-containing-reductant:hydroperoxide oxidoreductase
   2 Aryl thiol + Hydroperoxide <-> H2O + alcohol + Oxidized thiol-containing reductant (R-S-S-R)  (cytosol)
   Genes: WP_002515818.1 or WP_002524846.1 or WP_002514430.1

3. 2-mercaptoethanesulfonate,acetoacetate:NADP+ oxidoreductase
   Acetoacetate + Coenzyme M + NADP+ <-> CO2 + NADPH + 2-(2-Oxopropylthio)ethanesulfonate  (cytosol)
   Genes: WP_002515813.1

4. S-Methyl-3-phospho-1-thio-D-glycerate phosphohydrolase
   H2O + S-Methyl-3-phospho-1-thio-D-glycerate <-> H+ + S-Methyl-1-thio-D-glycerate + phosphate  (cytosol)
   Genes: TIA2EST22_RS11615

5. Thioredoxin reductase (EC 1.8.1.9)
   H+ + NADPH + Oxidized thioredoxin <-> NADP+ + Reduced thioredoxin  (cytosol)
   Genes: TIA2EST22_RS11550

6. Thiosulfate thiol sulfurtransferase
   2 Reduced glutathione + thiosulfate(2-) <-> Oxidized glutathione + Hydrogen sulfide + Sulfite  (cytosol)
   Genes: WP_014167282.1 or TIA2EST22_RS05550

Subsystem: Sulfur metabolism